Fatty acid biosynthesis in Arcobacter nitrofigilis (strain ATCC 33309 / DSM 7299 / LMG 7604 / NCTC 12251 / CI)
Subsystem of Path2Models BMID000000140561, a genome-scale metabolic model of Arcobacter nitrofigilis (strain ATCC 33309 / DSM 7299 / LMG 7604 / NCTC 12251 / CI). It holds 43 reactions and 16 genes.
The model assigns no subsystems; reactions are grouped by the KEGG pathway of their KEGG reaction, so a group may be only a fragment of its pathway. Arrows are two-way because the pipeline did not curate directions.

1. R07765, EC 1.3.1.93
   H(+) + NADH(2-) + (2E)-Octadecenoyl-[acp] <-> Octadecanoyl-[acyl-carrier protein] + NAD(+)  (intracellular)
   Genes: Arnit_0425

2. Hexadecanoyl-[acyl-carrier protein]:malonyl-CoA C-acyltransferase(decarboxylating, oxoacyl- and enoyl-reducing), EC 1.3.1.9, 2.3.1.86
   H(+) + NADH(2-) + trans-Hexadec-2-enoyl-[acp] <-> NAD(+) + palmitoyl-[acyl-carrier protein]  (intracellular)
   Genes: Arnit_0425

3. R07762, EC 2.3.1.179, 2.3.1.199, 2.3.1.41
   CO(2) + 3-Oxostearoyl-[acp] + holo-[acyl-carrier protein] <-> carboxyacetyl-[acyl-carrier protein] + palmitoyl-[acyl-carrier protein]  (intracellular)
   Genes: Arnit_0495 or Arnit_2328

4. Hexadecanoyl-[acyl-carrier protein:malonyl-CoA C-acyltransferase(decarboxylating, oxoacyl- and enoyl-reducing and thioester-hydrolysing), EC 1.3.1.10, 2.3.1.85
   H(+) + trans-Hexadec-2-enoyl-[acp] + NADPH <-> NADP(+) + palmitoyl-[acyl-carrier protein]  (intracellular)
   Genes: Arnit_0425

5. R07763, EC 1.1.1.100
   H(+) + 3-Oxostearoyl-[acp] + NADPH <-> 3-Hydroxyoctadecanoyl-[acp] + NADP(+)  (intracellular)
   Genes: Arnit_0497 or Arnit_0850 or Arnit_2322

6. R07764, EC 4.2.1.134
   H2O + (2E)-Octadecenoyl-[acp] <-> 3-Hydroxyoctadecanoyl-[acp]  (intracellular)
   Genes: Arnit_2326 or Arnit_3005

7. (3R)-3-Hydroxypalmitoyl-[acyl-carrier-protein]:NADP+ oxidoreductase, EC 1.1.1.100, 2.3.1.85, 2.3.1.86
   H(+) + 3-oxopalmitoyl-[acyl-carrier protein] + NADPH <-> (3R)-3-Hydroxypalmitoyl-[acyl-carrier protein] + NADP(+)  (intracellular)
   Genes: Arnit_0497 or Arnit_0850 or Arnit_2322

8. (3R)-3-Hydroxypalmitoyl-[acyl-carrier-protein] hydro-lyase, EC 2.3.1.85, 2.3.1.86, 4.2.1.59, 4.2.1.61
   H2O + trans-Hexadec-2-enoyl-[acp] <-> (3R)-3-Hydroxypalmitoyl-[acyl-carrier protein]  (intracellular)
   Genes: Arnit_2326 or Arnit_3005

9. (3R)-3-Hydroxytetradecanoyl-[acyl-carrier-protein]:NADP+ oxidoreductase, EC 1.1.1.100, 2.3.1.85, 2.3.1.86
   H(+) + 3-Oxotetradecanoyl-[acp] + NADPH <-> (3R)-3-Hydroxytetradecanoyl-[acyl-carrier protein] + NADP(+)  (intracellular)
   Genes: Arnit_0497 or Arnit_0850 or Arnit_2322

10. (3R)-3-Hydroxypalmitoyl-[acyl-carrier-protein] hydro-lyase, EC 2.3.1.85, 2.3.1.86, 4.2.1.59, 4.2.1.61
   H2O + trans-Tetradec-2-enoyl-[acp] <-> (3R)-3-Hydroxytetradecanoyl-[acyl-carrier protein]  (intracellular)
   Genes: Arnit_2326 or Arnit_3005

11. (3R)-3-Hydroxydodecanoyl-[acyl-carrier-protein]:NADP+ oxidoreductase, EC 1.1.1.100, 2.3.1.85, 2.3.1.86
   H(+) + 3-Oxododecanoyl-[acp] + NADPH <-> (R)-3-Hydroxydodecanoyl-[acp] + NADP(+)  (intracellular)
   Genes: Arnit_0497 or Arnit_0850 or Arnit_2322

12. (3R)-3-Hydroxybutanoyl-[acyl-carrier-protein] hydro-lyase, EC 2.3.1.85, 2.3.1.86, 4.2.1.58, 4.2.1.59, 4.2.1.60, 4.2.1.61
   H2O + trans-Dodec-2-enoyl-[acp] <-> (R)-3-Hydroxydodecanoyl-[acp]  (intracellular)
   Genes: Arnit_2326 or Arnit_3005

13. (3R)-3-Hydroxydecanoyl-[acyl-carrier-protein]:NADP+ oxidoreductase, EC 1.1.1.100, 2.3.1.85, 2.3.1.86
   H(+) + 3-Oxodecanoyl-[acp] + NADPH <-> (3R)-3-Hydroxydecanoyl-[acyl-carrier protein] + NADP(+)  (intracellular)
   Genes: Arnit_0497 or Arnit_0850 or Arnit_2322

14. (3R)-3-Hydroxybutanoyl-[acyl-carrier-protein] hydro-lyase, EC 2.3.1.85, 2.3.1.86, 4.2.1.58, 4.2.1.59, 4.2.1.60, 4.2.1.61
   H2O + trans-Dec-2-enoyl-[acp] <-> (3R)-3-Hydroxydecanoyl-[acyl-carrier protein]  (intracellular)
   Genes: Arnit_2326 or Arnit_3005

15. (3R)-3-Hydroxyoctanoyl-[acyl-carrier-protein]:NADP+ oxidoreductase, EC 1.1.1.100, 2.3.1.85, 2.3.1.86
   H(+) + 3-Oxooctanoyl-[acp] + NADPH <-> (3R)-3-Hydroxyoctanoyl-[acyl-carrier protein] + NADP(+)  (intracellular)
   Genes: Arnit_0497 or Arnit_0850 or Arnit_2322

16. (3R)-3-Hydroxybutanoyl-[acyl-carrier-protein] hydro-lyase, EC 2.3.1.85, 2.3.1.86, 4.2.1.58, 4.2.1.59, 4.2.1.61
   H2O + trans-Oct-2-enoyl-[acp] <-> (3R)-3-Hydroxyoctanoyl-[acyl-carrier protein]  (intracellular)
   Genes: Arnit_2326 or Arnit_3005

17. (3R)-3-Hydroxyhexanoyl-[acyl-carrier-protein]:NADP+ oxidoreductase, EC 1.1.1.100, 2.3.1.85, 2.3.1.86
   H(+) + 3-Oxohexanoyl-[acp] + NADPH <-> (R)-3-Hydroxyhexanoyl-[acp] + NADP(+)  (intracellular)
   Genes: Arnit_0497 or Arnit_0850 or Arnit_2322

18. (3R)-3-Hydroxybutanoyl-[acyl-carrier-protein] hydro-lyase, EC 2.3.1.85, 2.3.1.86, 4.2.1.58, 4.2.1.59
   H2O + trans-Hex-2-enoyl-[acp] <-> (R)-3-Hydroxyhexanoyl-[acp]  (intracellular)
   Genes: Arnit_2326 or Arnit_3005

19. (3R)-3-Hydroxybutanoyl-[acyl-carrier protein]:NADP+ oxidoreductase, EC 1.1.1.100, 2.3.1.85, 2.3.1.86
   H(+) + acetoacetyl-[acyl-carrier protein] + NADPH <-> NADP(+) + (3R)-3-Hydroxybutanoyl-[acyl-carrier protein]  (intracellular)
   Genes: Arnit_0497 or Arnit_0850 or Arnit_2322

20. (3R)-3-Hydroxybutanoyl-[acyl-carrier-protein] hydro-lyase, EC 4.2.1.58, 4.2.1.59
   H2O + But-2-enoyl-[acyl-carrier protein] <-> (3R)-3-Hydroxybutanoyl-[acyl-carrier protein]  (intracellular)
   Genes: Arnit_2326 or Arnit_3005

21. Tetradecanoyl-[acyl-carrier protein]:malonyl-CoA C-acyltransferase(decarboxylating, oxoacyl- and enoyl-reducing and thioester-hydrolysing), EC 1.3.1.10, 2.3.1.85
   H(+) + trans-Tetradec-2-enoyl-[acp] + NADPH <-> NADP(+) + myristoyl-[acyl-carrier protein]  (intracellular)
   Genes: Arnit_0425

22. Tetradecanoyl-[acyl-carrier protein]:malonyl-[acyl-carrier-protein] C-acyltransferase (decarboxylating), EC 2.3.1.179, 2.3.1.180, 2.3.1.41, 2.3.1.85, 2.3.1.86
   CO(2) + 3-oxopalmitoyl-[acyl-carrier protein] + holo-[acyl-carrier protein] <-> carboxyacetyl-[acyl-carrier protein] + myristoyl-[acyl-carrier protein]  (intracellular)
   Genes: Arnit_0495 or Arnit_2328

23. Acyl-[acyl-carrier-protein]:malonyl-[acyl-carrier-protein] C-acyltransferase (decarboxylating), EC 2.3.1.179, 2.3.1.180, 2.3.1.41, 2.3.1.85, 2.3.1.86
   acetyl-[acyl-carrier protein] + carboxyacetyl-[acyl-carrier protein] <-> acetoacetyl-[acyl-carrier protein] + CO(2) + holo-[acyl-carrier protein]  (intracellular)
   Genes: Arnit_2310 or Arnit_2752 or Arnit_2328 or Arnit_0495

24. acetyl-CoA:[acyl-carrier-protein] S-acetyltransferase, EC 2.3.1.179, 2.3.1.180, 2.3.1.38, 2.3.1.41, 2.3.1.85, 2.3.1.86
   CoA + acetyl-[acyl-carrier protein] <-> acetyl-CoA(4-) + holo-[acyl-carrier protein]  (intracellular)
   Genes: Arnit_2310 or Arnit_2752

25. dodecanoyl-[acyl-carrier-protein]:malonyl-[acyl-carrier-protein] C-acyltransferase (decarboxylating), EC 2.3.1.179, 2.3.1.180, 2.3.1.41, 2.3.1.85, 2.3.1.86
   CO(2) + 3-Oxotetradecanoyl-[acp] + holo-[acyl-carrier protein] <-> carboxyacetyl-[acyl-carrier protein] + a dodecanoyl-[acp]  (intracellular)
   Genes: Arnit_0495 or Arnit_2328

26. Dodecanoyl-[acyl-carrier protein]:malonyl-CoA C-acyltransferase(decarboxylating, oxoacyl- and enoyl-reducing), EC 1.3.1.9, 2.3.1.86
   H(+) + NADH(2-) + trans-Dodec-2-enoyl-[acp] <-> a dodecanoyl-[acp] + NAD(+)  (intracellular)
   Genes: Arnit_0425

27. Dodecanoyl-[acyl-carrier protein]: malonyl-CoA C-acyltransferase(decarboxylating, oxoacyl- and enoyl-reducing and thioester-hydrolysing), EC 1.3.1.10, 2.3.1.85
   H(+) + trans-Dodec-2-enoyl-[acp] + NADPH <-> NADP(+) + a dodecanoyl-[acp]  (intracellular)
   Genes: Arnit_0425

28. Decanoyl-[acyl-carrier protein]:malonyl-CoA C-acyltransferase(decarboxylating, oxoacyl- and enoyl-reducing and thioester-hydrolysing), EC 1.3.1.10, 2.3.1.85
   H(+) + trans-Dec-2-enoyl-[acp] + NADPH <-> decanoyl-[acyl-carrier protein] + NADP(+)  (intracellular)
   Genes: Arnit_0425

29. Decanoyl-[acyl-carrier protein]:malonyl-[acyl-carrier-protein] C-acyltransferase (decarboxylating), EC 2.3.1.179, 2.3.1.180, 2.3.1.41, 2.3.1.85, 2.3.1.86
   CO(2) + 3-Oxododecanoyl-[acp] + holo-[acyl-carrier protein] <-> decanoyl-[acyl-carrier protein] + carboxyacetyl-[acyl-carrier protein]  (intracellular)
   Genes: Arnit_0495 or Arnit_2328

30. Decanoyl-[acyl-carrier protein]:malonyl-CoA C-acyltransferase(decarboxylating, oxoacyl- and enoyl-reducing), EC 1.3.1.9, 2.3.1.86
   H(+) + NADH(2-) + trans-Dec-2-enoyl-[acp] <-> decanoyl-[acyl-carrier protein] + NAD(+)  (intracellular)
   Genes: Arnit_0425

31. Tetradecanoyl-[acyl-carrier protein]:malonyl-CoA C-acyltransferase(decarboxylating, oxoacyl- and enoyl-reducing), EC 1.3.1.9, 2.3.1.86
   H(+) + NADH(2-) + trans-Tetradec-2-enoyl-[acp] <-> myristoyl-[acyl-carrier protein] + NAD(+)  (intracellular)
   Genes: Arnit_0425

32. Octanoyl-[acyl-carrier protein]:malonyl-CoA C-acyltransferase(decarboxylating, oxoacyl- and enoyl-reducing), EC 1.3.1.9, 2.3.1.86
   H(+) + NADH(2-) + trans-Oct-2-enoyl-[acp] <-> NAD(+) + octanoyl-[acyl-carrier protein]  (intracellular)
   Genes: Arnit_0425

33. Hexanoyl-[acyl-carrier protein]:malonyl-CoA C-acyltransferase(decarboxylating, oxoacyl- and enoyl-reducing), EC 1.3.1.9, 2.3.1.86
   H(+) + NADH(2-) + trans-Hex-2-enoyl-[acp] <-> Hexanoyl-[acp] + NAD(+)  (intracellular)
   Genes: Arnit_0425

34. hexanoyl-[acyl-carrier protein]:malonyl-[acyl-carrier-protein] C-acyltransferase (decarboxylating), EC 2.3.1.179, 2.3.1.180, 2.3.1.41, 2.3.1.85, 2.3.1.86
   CO(2) + 3-Oxooctanoyl-[acp] + holo-[acyl-carrier protein] <-> carboxyacetyl-[acyl-carrier protein] + Hexanoyl-[acp]  (intracellular)
   Genes: Arnit_0495 or Arnit_2328

35. Hexanoyl-[acyl-carrier protein]:oxoacyl- and enoyl-reducing and thioester-hydrolysing), EC 1.3.1.10, 2.3.1.85
   H(+) + trans-Hex-2-enoyl-[acp] + NADPH <-> Hexanoyl-[acp] + NADP(+)  (intracellular)
   Genes: Arnit_0425

36. Octanoyl-[acyl-carrier protein]:malonyl-CoA C-acyltransferase(decarboxylating, oxoacyl- and enoyl-reducing and thioester-hydrolysing), EC 1.3.1.10, 2.3.1.85
   H(+) + trans-Oct-2-enoyl-[acp] + NADPH <-> NADP(+) + octanoyl-[acyl-carrier protein]  (intracellular)
   Genes: Arnit_0425

37. Butyryl-[acyl-carrier protein]:malonyl-CoA C-acyltransferase(decarboxylating, oxoacyl- and enoyl-reducing and thioester-hydrolysing), EC 1.3.1.10
   H(+) + But-2-enoyl-[acyl-carrier protein] + NADPH <-> Butyryl-[acp] + NADP(+)  (intracellular)
   Genes: Arnit_0425

38. butyryl-[acyl-carrier protein]:malonyl-[acyl-carrier-protein] C-acyltransferase (decarboxylating), EC 2.3.1.179, 2.3.1.180, 2.3.1.41, 2.3.1.85, 2.3.1.86
   CO(2) + 3-Oxohexanoyl-[acp] + holo-[acyl-carrier protein] <-> carboxyacetyl-[acyl-carrier protein] + Butyryl-[acp]  (intracellular)
   Genes: Arnit_0495 or Arnit_2328

39. Butyryl-[acyl-carrier protein]:malonyl-CoA C-acyltransferase(decarboxylating, oxoacyl- and enoyl-reducing), EC 1.3.1.9, 2.3.1.86
   H(+) + NADH(2-) + But-2-enoyl-[acyl-carrier protein] <-> Butyryl-[acp] + NAD(+)  (intracellular)
   Genes: Arnit_0425

40. Octanoyl-[acyl-carrier protein]:malonyl-[acyl-carrier-protein] C-acyltransferase (decarboxylating), EC 2.3.1.179, 2.3.1.180, 2.3.1.41, 2.3.1.85, 2.3.1.86
   CO(2) + 3-Oxodecanoyl-[acp] + holo-[acyl-carrier protein] <-> carboxyacetyl-[acyl-carrier protein] + octanoyl-[acyl-carrier protein]  (intracellular)
   Genes: Arnit_0495 or Arnit_2328

41. Malonyl-CoA:[acyl-carrier-protein] S-malonyltransferase, EC 2.3.1.0, 2.3.1.39, 2.3.1.85, 2.3.1.86
   CoA + carboxyacetyl-[acyl-carrier protein] <-> malonyl-CoA(5-) + holo-[acyl-carrier protein]  (intracellular)
   Genes: Arnit_2333

42. Acetyl-CoA:carbon-dioxide ligase (ADP-forming), EC 6.4.1.2
   H(+) + malonyl-CoA(5-) + ADP + phosphate <-> acetyl-CoA(4-) + ATP + bicarbonate  (intracellular)
   Genes: Arnit_0132 or Arnit_0133 or Arnit_0494 or Arnit_0702

43. Palmitate:CoA ligase (AMP-forming), EC 6.2.1.12, 6.2.1.3
   diphosphate(3-) + AMP + palmitoyl-CoA <-> palmitate + CoA + ATP  (intracellular)
   Genes: Arnit_1349

Genes: Arnit_0425, Arnit_2326, Arnit_3005, Arnit_0495, Arnit_2328, Arnit_0497, Arnit_0850, Arnit_2322, Arnit_2310, Arnit_2752, Arnit_2333, Arnit_1349, Arnit_0132, Arnit_0133, Arnit_0494, Arnit_0702